Fatty acid biosynthesis in Shewanella sp. (strain MR-7)
Subsystem of Path2Models BMID000000141983, a genome-scale metabolic model of Shewanella sp. (strain MR-7). It holds 30 reactions and 19 genes.
The model assigns no subsystems; reactions are grouped by the KEGG pathway of their KEGG reaction, so a group may be only a fragment of its pathway. Arrows are two-way because the pipeline did not curate directions.

1. R07764, EC 4.2.1.134
   H2O + (2E)-Octadecenoyl-[acp] ⇌ 3-Hydroxyoctadecanoyl-[acp]  (intracellular)
   Genes: Shewmr7_2697

2. R07763, EC 1.1.1.100
   H(+) + 3-Oxostearoyl-[acp] + NADPH ⇌ 3-Hydroxyoctadecanoyl-[acp] + NADP(+)  (intracellular)
   Genes: Shewmr7_2466 or Shewmr7_2658 or Shewmr7_3690

3. (3R)-3-Hydroxypalmitoyl-[acyl-carrier-protein]:NADP+ oxidoreductase, EC 1.1.1.100, 2.3.1.85, 2.3.1.86
   H(+) + 3-oxopalmitoyl-[acyl-carrier protein] + NADPH ⇌ (3R)-3-Hydroxypalmitoyl-[acyl-carrier protein] + NADP(+)  (intracellular)
   Genes: Shewmr7_2466 or Shewmr7_2658 or Shewmr7_3690

4. (3R)-3-Hydroxypalmitoyl-[acyl-carrier-protein] hydro-lyase, EC 2.3.1.85, 2.3.1.86, 4.2.1.59, 4.2.1.61
   H2O + trans-Hexadec-2-enoyl-[acp] ⇌ (3R)-3-Hydroxypalmitoyl-[acyl-carrier protein]  (intracellular)
   Genes: Shewmr7_1612 or Shewmr7_2697

5. (3R)-3-Hydroxytetradecanoyl-[acyl-carrier-protein]:NADP+ oxidoreductase, EC 1.1.1.100, 2.3.1.85, 2.3.1.86
   H(+) + 3-Oxotetradecanoyl-[acp] + NADPH ⇌ (3R)-3-Hydroxytetradecanoyl-[acyl-carrier protein] + NADP(+)  (intracellular)
   Genes: Shewmr7_2466 or Shewmr7_2658 or Shewmr7_3690

6. (3R)-3-Hydroxypalmitoyl-[acyl-carrier-protein] hydro-lyase, EC 2.3.1.85, 2.3.1.86, 4.2.1.59, 4.2.1.61
   H2O + trans-Tetradec-2-enoyl-[acp] ⇌ (3R)-3-Hydroxytetradecanoyl-[acyl-carrier protein]  (intracellular)
   Genes: Shewmr7_1612 or Shewmr7_2697

7. (3R)-3-Hydroxydodecanoyl-[acyl-carrier-protein]:NADP+ oxidoreductase, EC 1.1.1.100, 2.3.1.85, 2.3.1.86
   H(+) + 3-Oxododecanoyl-[acp] + NADPH ⇌ (R)-3-Hydroxydodecanoyl-[acp] + NADP(+)  (intracellular)
   Genes: Shewmr7_2466 or Shewmr7_2658 or Shewmr7_3690

8. (3R)-3-Hydroxybutanoyl-[acyl-carrier-protein] hydro-lyase, EC 2.3.1.85, 2.3.1.86, 4.2.1.58, 4.2.1.59, 4.2.1.60, 4.2.1.61
   H2O + trans-Dodec-2-enoyl-[acp] ⇌ (R)-3-Hydroxydodecanoyl-[acp]  (intracellular)
   Genes: Shewmr7_1612 or Shewmr7_2697

9. (3R)-3-Hydroxydecanoyl-[acyl-carrier-protein]:NADP+ oxidoreductase, EC 1.1.1.100, 2.3.1.85, 2.3.1.86
   H(+) + 3-Oxodecanoyl-[acp] + NADPH ⇌ (3R)-3-Hydroxydecanoyl-[acyl-carrier protein] + NADP(+)  (intracellular)
   Genes: Shewmr7_2466 or Shewmr7_2658 or Shewmr7_3690

10. (3R)-3-Hydroxybutanoyl-[acyl-carrier-protein] hydro-lyase, EC 2.3.1.85, 2.3.1.86, 4.2.1.58, 4.2.1.59, 4.2.1.60, 4.2.1.61
   H2O + trans-Dec-2-enoyl-[acp] ⇌ (3R)-3-Hydroxydecanoyl-[acyl-carrier protein]  (intracellular)
   Genes: Shewmr7_1612 or Shewmr7_2697

11. (3R)-3-Hydroxyoctanoyl-[acyl-carrier-protein]:NADP+ oxidoreductase, EC 1.1.1.100, 2.3.1.85, 2.3.1.86
   H(+) + 3-Oxooctanoyl-[acp] + NADPH ⇌ (3R)-3-Hydroxyoctanoyl-[acyl-carrier protein] + NADP(+)  (intracellular)
   Genes: Shewmr7_2466 or Shewmr7_2658 or Shewmr7_3690

12. (3R)-3-Hydroxybutanoyl-[acyl-carrier-protein] hydro-lyase, EC 2.3.1.85, 2.3.1.86, 4.2.1.58, 4.2.1.59, 4.2.1.61
   H2O + trans-Oct-2-enoyl-[acp] ⇌ (3R)-3-Hydroxyoctanoyl-[acyl-carrier protein]  (intracellular)
   Genes: Shewmr7_1612 or Shewmr7_2697

13. (3R)-3-Hydroxyhexanoyl-[acyl-carrier-protein]:NADP+ oxidoreductase, EC 1.1.1.100, 2.3.1.85, 2.3.1.86
   H(+) + 3-Oxohexanoyl-[acp] + NADPH ⇌ (R)-3-Hydroxyhexanoyl-[acp] + NADP(+)  (intracellular)
   Genes: Shewmr7_2466 or Shewmr7_2658 or Shewmr7_3690

14. (3R)-3-Hydroxybutanoyl-[acyl-carrier-protein] hydro-lyase, EC 2.3.1.85, 2.3.1.86, 4.2.1.58, 4.2.1.59
   H2O + trans-Hex-2-enoyl-[acp] ⇌ (R)-3-Hydroxyhexanoyl-[acp]  (intracellular)
   Genes: Shewmr7_1612 or Shewmr7_2697

15. (3R)-3-Hydroxybutanoyl-[acyl-carrier protein]:NADP+ oxidoreductase, EC 1.1.1.100, 2.3.1.85, 2.3.1.86
   H(+) + acetoacetyl-[acyl-carrier protein] + NADPH ⇌ NADP(+) + (3R)-3-Hydroxybutanoyl-[acyl-carrier protein]  (intracellular)
   Genes: Shewmr7_2466 or Shewmr7_2658 or Shewmr7_3690

16. (3R)-3-Hydroxybutanoyl-[acyl-carrier-protein] hydro-lyase, EC 4.2.1.58, 4.2.1.59
   H2O + But-2-enoyl-[acyl-carrier protein] ⇌ (3R)-3-Hydroxybutanoyl-[acyl-carrier protein]  (intracellular)
   Genes: Shewmr7_1612 or Shewmr7_2697

17. acetyl-CoA:[acyl-carrier-protein] S-acetyltransferase, EC 2.3.1.179, 2.3.1.180, 2.3.1.38, 2.3.1.41, 2.3.1.85, 2.3.1.86
   CoA + acetyl-[acyl-carrier protein] ⇌ acetyl-CoA(4-) + holo-[acyl-carrier protein]  (intracellular)
   Genes: Shewmr7_1587 or Shewmr7_2468 or Shewmr7_2615 or MetaCyc_GHW6_2461_MONOMER

18. R07762, EC 2.3.1.179, 2.3.1.199, 2.3.1.41
   CO(2) + 3-Oxostearoyl-[acp] + holo-[acyl-carrier protein] ⇌ carboxyacetyl-[acyl-carrier protein] + palmitoyl-[acyl-carrier protein]  (intracellular)
   Genes: Shewmr7_2464 or Shewmr7_3691 or Shewmr7_1487 or Shewmr7_3688

19. Acyl-[acyl-carrier-protein]:malonyl-[acyl-carrier-protein] C-acyltransferase (decarboxylating), EC 2.3.1.179, 2.3.1.180, 2.3.1.41, 2.3.1.85, 2.3.1.86
   acetyl-[acyl-carrier protein] + carboxyacetyl-[acyl-carrier protein] ⇌ acetoacetyl-[acyl-carrier protein] + CO(2) + holo-[acyl-carrier protein]  (intracellular)
   Genes: Shewmr7_1587 or Shewmr7_2468 or Shewmr7_2615 or Shewmr7_1487 or Shewmr7_3688 or Shewmr7_2464 or Shewmr7_3691

20. Tetradecanoyl-[acyl-carrier protein]:malonyl-[acyl-carrier-protein] C-acyltransferase (decarboxylating), EC 2.3.1.179, 2.3.1.180, 2.3.1.41, 2.3.1.85, 2.3.1.86
   CO(2) + 3-oxopalmitoyl-[acyl-carrier protein] + holo-[acyl-carrier protein] ⇌ carboxyacetyl-[acyl-carrier protein] + myristoyl-[acyl-carrier protein]  (intracellular)
   Genes: Shewmr7_2464 or Shewmr7_3691 or Shewmr7_1487 or Shewmr7_3688

21. dodecanoyl-[acyl-carrier-protein]:malonyl-[acyl-carrier-protein] C-acyltransferase (decarboxylating), EC 2.3.1.179, 2.3.1.180, 2.3.1.41, 2.3.1.85, 2.3.1.86
   CO(2) + 3-Oxotetradecanoyl-[acp] + holo-[acyl-carrier protein] ⇌ carboxyacetyl-[acyl-carrier protein] + a dodecanoyl-[acp]  (intracellular)
   Genes: Shewmr7_2464 or Shewmr7_3691 or Shewmr7_1487 or Shewmr7_3688

22. Dodecanoyl-[acyl-carrier-protein] hydrolase, EC 3.1.2.14, 3.1.2.21
   H2O + a dodecanoyl-[acp] ⇌ H(+) + laurate + holo-[acyl-carrier protein]  (intracellular)

23. Decanoyl-[acyl-carrier protein]:malonyl-[acyl-carrier-protein] C-acyltransferase (decarboxylating), EC 2.3.1.179, 2.3.1.180, 2.3.1.41, 2.3.1.85, 2.3.1.86
   CO(2) + 3-Oxododecanoyl-[acp] + holo-[acyl-carrier protein] ⇌ decanoyl-[acyl-carrier protein] + carboxyacetyl-[acyl-carrier protein]  (intracellular)
   Genes: Shewmr7_2464 or Shewmr7_3691 or Shewmr7_1487 or Shewmr7_3688

24. Octanoyl-[acyl-carrier protein]:malonyl-[acyl-carrier-protein] C-acyltransferase (decarboxylating), EC 2.3.1.179, 2.3.1.180, 2.3.1.41, 2.3.1.85, 2.3.1.86
   CO(2) + 3-Oxodecanoyl-[acp] + holo-[acyl-carrier protein] ⇌ carboxyacetyl-[acyl-carrier protein] + octanoyl-[acyl-carrier protein]  (intracellular)
   Genes: Shewmr7_2464 or Shewmr7_3691 or Shewmr7_1487 or Shewmr7_3688

25. hexanoyl-[acyl-carrier protein]:malonyl-[acyl-carrier-protein] C-acyltransferase (decarboxylating), EC 2.3.1.179, 2.3.1.180, 2.3.1.41, 2.3.1.85, 2.3.1.86
   CO(2) + 3-Oxooctanoyl-[acp] + holo-[acyl-carrier protein] ⇌ carboxyacetyl-[acyl-carrier protein] + Hexanoyl-[acp]  (intracellular)
   Genes: Shewmr7_2464 or Shewmr7_3691 or Shewmr7_1487 or Shewmr7_3688

26. butyryl-[acyl-carrier protein]:malonyl-[acyl-carrier-protein] C-acyltransferase (decarboxylating), EC 2.3.1.179, 2.3.1.180, 2.3.1.41, 2.3.1.85, 2.3.1.86
   CO(2) + 3-Oxohexanoyl-[acp] + holo-[acyl-carrier protein] ⇌ carboxyacetyl-[acyl-carrier protein] + Butyryl-[acp]  (intracellular)
   Genes: Shewmr7_2464 or Shewmr7_3691 or Shewmr7_1487 or Shewmr7_3688

27. Malonyl-CoA:[acyl-carrier-protein] S-malonyltransferase, EC 2.3.1.0, 2.3.1.39, 2.3.1.85, 2.3.1.86
   CoA + carboxyacetyl-[acyl-carrier protein] ⇌ malonyl-CoA(5-) + holo-[acyl-carrier protein]  (intracellular)
   Genes: Shewmr7_2467

28. Acetyl-CoA:carbon-dioxide ligase (ADP-forming), EC 6.4.1.2
   H(+) + malonyl-CoA(5-) + ADP + phosphate ⇌ acetyl-CoA(4-) + ATP + bicarbonate  (intracellular)
   Genes: Shewmr7_3521

29. Palmitate:CoA ligase (AMP-forming), EC 6.2.1.12, 6.2.1.3
   diphosphate(3-) + AMP + palmitoyl-CoA ⇌ palmitate + CoA + ATP  (intracellular)
   Genes: Shewmr7_0076 or Shewmr7_2254 or Shewmr7_3139

30. Acyl-[acyl-carrier-protein],hydrogen-donor:oxygen oxidoreductase, EC 1.14.19.2
   Oleoyl-[acyl-carrier protein] + 2 H2O + an oxidized electron acceptor ⇌ Octadecanoyl-[acyl-carrier protein] + AH2 + dioxygen  (intracellular)
   Genes: Shewmr7_0171